Bacteroides thetaiotaomicron VPI-5482 (mmundy42/cobrababel): genome-scale metabolic model of Bacteroides thetaiotaomicron
File Btheta.xml in the GitHub repository mmundy42/cobrababel.

The model has 1362 reactions, 1146 metabolites and 840 genes. Metabolites by compartment: cytosol 949, extracellular 197.
The model file names no subsystems; reactions are grouped by the subsystem or pathway that their identifiers have in BiGG, VMH, KEGG or MetaCyc, so a group may be only a fragment of its pathway.

Subsystems (reactions, genes):
- Exchange/demand reaction: 212, 98
- Glycerophospholipid metabolism: 108, 19
- Cofactor and Prosthetic Group Biosynthesis: 84, 73
- Fatty acid synthesis: 79, 14
- Transport, extracellular: 68, 33
- Nucleotide Salvage Pathway: 58, 27
- Alternate Carbon Metabolism: 56, 99
- Cell Envelope Biosynthesis: 52, 47
- Transport: 52, 36
- Reactions with no subsystem: 36, 19
- Arginine and proline metabolism: 29, 27
- Lipopolysaccharide Biosynthesis / Recycling: 27, 9
- Valine, leucine, and isoleucine metabolism: 24, 11
- Purine and Pyrimidine Biosynthesis: 22, 27
- Tyrosine, Tryptophan, and Phenylalanine Metabolism: 21, 22
- Cell wall biosynthesis: 20, 8
- Folate Metabolism: 19, 18
- Glycolysis / Gluconeogenesis: 18, 31
- Plant polysaccharide degradation: 17, 9
- Nucleotide interconversion: 15, 8
- Peptide metabolism: 15, 4
- Histidine metabolism: 15, 13
- O-glycan degradation: 15, 0
- Pentose phosphate pathway: 14, 18
- Citric Acid Cycle: 13, 13
- Starch and sucrose metabolism: 13, 24
- Threonine and Lysine Metabolism: 11, 14
- Biotin metabolism: 11, 7
- Pyruvate metabolism: 10, 20
- Alanine and Aspartate Metabolism: 10, 20
- Oxidative Phosphorylation: 10, 10
- Chondroitin sulfate degradation: 9, 0
- Aminosugar metabolism: 8, 10
- Methionine and cysteine metabolism: 8, 11
- Glutamate metabolism: 7, 10
- Terpenoid backbone biosynthesis: 6, 3
- Cysteine Metabolism: 5, 10
- Methionine Metabolism: 5, 6
- Glycine and Serine Metabolism: 5, 5
- NAD Metabolism: 5, 7
- Vitamin B6 metabolism: 5, 4
- Membrane Lipid Metabolism: 4, 6
- Ubiquinone and other terpenoid-quinone biosynthesis: 4, 5
- Lipopolysaccharide biosynthesis: 4, 5
- Fatty acid activation: 4, 5
- Peptidoglycan Metabolism: 4, 3
- Pentose and glucuronate interconversions: 4, 9
- Amino Acid Metabolism: 3, 4
- Butanoate metabolism: 3, 5
- Nucleotide Metabolism: 3, 3
- Respiration: 3, 12
- COA SYNTHESIS: 3, 4
- Fructose and mannose metabolism: 3, 7
- Galactose metabolism: 3, 6
- Glycine, serine, alanine, and threonine metabolism: 3, 4
- Inositol phosphate metabolism: 3, 2
- Valine, leucine and isoleucine degradation: 3, 0
- TETRAHYDROBIOPTERIN METABOLISM: 3, 1
- Hyaluronan metabolism: 3, 0
- Lysine metabolism: 2, 1
- Aminobenzoate degradation: 2, 4
- Propanoate metabolism: 2, 6
- Aminosugars metabolism: 2, 17
- Glycine, serine and threonine metabolism: 2, 1
- Phenylalanine, tyrosine and tryptophan biosynthesis: 2, 3
- Porphyrin and chlorophyll metabolism: 2, 2
- Redox Metabolism: 2, 3
- Pyrimidine metabolism: 2, 3
- Glyoxylate and dicarboxylate metabolism: 2, 1
- Folate biosynthesis: 2, 2
- Riboflavin metabolism: 2, 2
- Exchange and demand reactions: 2, 0
- Purine synthesis: 2, 4
- Purine metabolism: 2, 2
- Central Metabolism: 2, 6
- Phenylalanine metabolism: 2, 1
- Methylglyoxal Metabolism: 2, 3
- Pyrimidine synthesis: 2, 1
- Gluconeogenesis: 2, 1
- ROS Detoxification: 2, 2
- Tryptophan metabolism: 2, 4
- Tyrosine metabolism: 2, 1
- Starch metabolism: 2, 0
- Purine catabolism: 1, 1
- Murein Recycling: 1, 0
- Energy Production and Conversion: 1, 2
- UREA CYCLE: 1, 1
- Vitamin B12 metabolism: 1, 0
- Phosphonate and phosphinate metabolism: 1, 1
- Other Amino Acid Metabolism: 1, 1
- Urea cycle/amino group metabolism: 1, 1
- Alternate Carbon and Nitrogen source, Amines and Polyamines Metabolism: 1, 3
- Fatty Acid Degradation: 1, 5
- Cholesterol metabolism: 1, 2
- N-Glycan biosynthesis: 1, 1
- One carbon pool by folate: 1, 2
- Peptidoglycan biosynthesis: 1, 1
- Putative Transporters: 1, 1
- Alternate Carbon and Nitrogen source, Dipeptide Metabolism: 1, 4
- Nitrogen metabolism: 1, 1
- Teichoic acid biosynthesis: 1, 1
- Amino acids and related molecules: 1, 1
- Lipids: 1, 1
- Anaplerotic Reactions: 1, 1
- Oxidoreduction of electron transfer metabolites: 1, 10
- Nucleotides and nucleic acids: 1, 1
- Nicotinate and nicotinamide metabolism: 1, 1
- Vitamin B2 metabolism: 1, 3
- Nitrate Reduction Pathway: 1, 1
- CoA Biosynthesis: 1, 1
- LIPOATE METABOLISM: 1, 1
- Nucleotides: 1, 2
- Cell wall: 1, 1
- Cofactor and Prosthetic Group Metabolism: 1, 7
- Thiamine metabolism: 1, 1
- Sulfur metabolism: 1, 1
- Ubiquinone Biosynthesis: 1, 1
- ATP-driven transport: 1, 0
- Glyoxylate Metabolism: 1, 0
- Selenoamino acid metabolism: 1, 1

Biomass reaction biomass0: 0.0030965 10-Formyltetrahydrofolate + 0.0030965 2-Demethylmenaquinone 8 + 0.0030965 5-Methyltetrahydrofolate + 0.0030965 acyl carrier protein + 0.025011 Peptidoglycan polymer (n subunits) + 0.0030965 Adenosylcobalamin + 0.42793 L-alanine + 0.0030965 S-Adenosyl-L-methionine + 0.2467 L-argininium(1+) + 0.20083 L-asparagine + 0.20083 L-aspartate(1-) + 40.1102 ATP + 0.0030965 calcium(2+) + 0.0030965 Chloride + 0.010648 cardiolipin (tetraoctadecanoyl, n-C18:0) + 0.010648 cardiolipin (14-methyl-hexadecanoyl, anteiso-C17) + 0.010648 cardiolipin (15-methyl-hexadecanoyl, iso-C17) + 0.0030965 Coenzyme A + 0.0030965 Co2+ + 0.025011 core oligosaccharide lipid A + 0.084104 CTP + 0.0030965 Cu2+ + 0.076146 L-cysteine + 0.016021 dATP + 0.016021 dCTP + 0.016021 dGTP + DNA replication + 0.016021 dTTP + 0.0030965 Flavin adenine dinucleotide oxidized + 0.0030965 Fe2+ + 0.0030965 Fe3+ + 0.21909 L-glutamine + 0.21909 L-glutamate(1-) + 0.50987 Glycine + 0.0030965 Reduced glutathione + 0.13541 GTP + 35.5403 Water + 0.079264 L-histidine + 0.2418 L-isoleucine + 0.0030965 potassium + 0.37539 L-leucine + 0.28544 L-lysinium(1+) + 0.1278 L-methionine + 0.0030965 magnesium + 0.0030965 Mn2+ + 0.0030965 Menaquinone 8 + 0.0030965 Nicotinamide adenine dinucleotide + 0.0030965 Nicotinamide adenine dinucleotide phosphate + 0.010648 phosphatidylethanolamine (dioctadecanoyl, n-C18:0) + 0.010648 Phosphatidylethanolamine (14-methyl-hexadecanoyl, anteiso-C17) + 0.010648 Phosphatidylethanolamine (15-methyl-hexadecanoyl, iso-C17) + 0.010648 Phosphatidylglycerol (dioctadecanoyl, n-C18:0) + 0.010648 Phosphatidylglycerol (14-methyl-hexadecanoyl, anteiso-C17) + 0.010648 Phosphatidylglycerol (15-methyl-hexadecanoyl, iso-C17) + 0.15452 L-phenylalanine + 0.0030965 Protoheme + 0.18435 L-proline + Protein biosynthesis + 0.0030965 Putrescine + 0.0030965 Pyridoxal 5'-phosphate + 0.0030965 Ubiquinone-8 + 0.0030965 Riboflavin + RNA transcription + 0.17946 L-serine + 0.0030965 Siroheme + 0.0030965 sulfate + 0.0030965 Spermidine + 0.0030965 5,6,7,8-Tetrahydrofolate + 0.0030965 Thiamine diphosphate + 0.21107 L-threonine + 0.047202 L-tryptophan + 0.12068 L-tyrosine + 0.025011 Undecaprenyl diphosphate + 0.090832 UTP + 0.35223 L-valine + 0.0030965 Zinc => 0.025011 Peptidoglycan polymer (n-1 subunits) + 40 ADP + 0.0030965 apoprotein + Produced biomass + 0.0030965 Cobinamide + 0.0030965 5,6-Dimethylbenzimidazole + 40 proton + 39.9969 hydrogenphosphate + 0.4846 Diphosphate